One subsystem of Path2Models BMID000000142149, a genome-scale metabolic model of Helicobacter pylori Aklavik117: 2 reactions and 2 genes.
The model assigns no subsystems; reactions are grouped by the KEGG pathway of their KEGG reaction, so a group may be only a fragment of its pathway. Arrows are two-way because the pipeline did not curate directions.

1. D-Ribulose-5-phosphate 3-epimerase, EC 5.1.3.1
   D-xylulose 5-phosphate(2-) <=> D-ribulose 5-phosphate(2-)  (intracellular)
   Genes: HPAKL117_07480

2. UTP:alpha-D-glucose-1-phosphate uridylyltransferase, EC 2.7.7.9
   H(+) + diphosphate(3-) + UDP-D-glucose(2-) <=> H(+) + UTP (3-) + alpha-D-glucose 1-phosphate(2-)  (intracellular)
   Genes: HPAKL117_03060

Genes: HPAKL117_07480, HPAKL117_03060

Subsystem: Pentose and glucuronate interconversions